Cardiolipin Biosynthesis CL(15:0/15:0/18:0/i-24:0) (SMP0204420)

Organism: Homo sapiens
Category: Metabolite Pathway / Metabolic

Description:
Cardiolipin (CL) is an important component of the inner mitochondrial membrane where it constitutes about 20% of the total lipid composition. It is essential for the optimal function of numerous enzymes that are involved in mitochondrial energy metabolism (Wikipedia). Cardiolipin biosynthesis occurs mainly in the mitochondria, but there also exists an alternative synthesis route for CDP-diacylglycerol that takes place in the endoplasmic reticulum. This second route may supplement this pathway. All membrane-localized enzymes are coloured dark green in the image. First, dihydroxyacetone phosphate (or glycerone phosphate) from glycolysis is used by the cytosolic enzyme glycerol-3-phosphate dehydrogenase [NAD(+)] to synthesize sn-glycerol 3-phosphate. Second, the mitochondrial outer membrane enzyme glycerol-3-phosphate acyltransferase esterifies an acyl-group to the sn-1 position of sn-glycerol 3-phosphate to form 1-acyl-sn-glycerol 3-phosphate (lysophosphatidic acid or LPA). Third, the enzyme 1-acyl-sn-glycerol-3-phosphate acyltransferase converts LPA into phosphatidic acid (PA or 1,2-diacyl-sn-glycerol 3-phosphate) by esterifying an acyl-group to the sn-2 position of the glycerol backbone. PA is then transferred to the inner mitochondrial membrane to continue cardiolipin synthesis. Fourth, magnesium-dependent phosphatidate cytidylyltransferase catalyzes the conversion of PA into CDP-diacylglycerol. Fifth, CDP-diacylglycerol--glycerol-3-phosphate 3-phosphatidyltransferase synthesizes phosphatidylglycerophosphate (PGP). Sixth, phosphatidylglycerophosphatase and protein-tyrosine phosphatase dephosphorylates PGP to form phosphatidylglycerol (PG). Last, cardiolipin synthase catalyzes the synthesis of cardiolipin by transferring a phosphatidyl group from a second CDP-diacylglycerol to PG. It requires a divalent metal cation cofactor.

References:
PMID 16678169, PMID 21173190, PMID 22409430, PMID 16460752, PMID 24549054, PMID 7772607, PMID 14702039, PMID 17974005